Valine, leucine and isoleucine degradation in Chlamydia trachomatis L1/1322/p2
Subsystem of Path2Models BMID000000142768, a genome-scale metabolic model of Chlamydia trachomatis L1/1322/p2. It holds 14 reactions and 10 genes.
The model assigns no subsystems; reactions are grouped by the KEGG pathway of their KEGG reaction, so a group may be only a fragment of its pathway. Arrows are two-way because the pipeline did not curate directions.

reaction | equation | compartment | EC | gene rule | PMID
MNXR60444_i: R07600 | H(+) + [Dihydrolipoyllysine-residue (2-methylpropanoyl)transferase] S-(2-methylpropanoyl)dihydrolipoyllysine + Thiamine diphosphate ⇌ 2-Methyl-1-hydroxypropyl-TPP + Enzyme N6-(lipoyl)lysine | intracellular | 1.2.4.4 | L11322_00352 | -
MNXR60443_i: R07599 | 2 H(+) + 3-methyl-2-oxobutanoate + Thiamine diphosphate ⇌ CO(2) + 2-Methyl-1-hydroxypropyl-TPP | intracellular | 1.2.4.4 | L11322_00352 | -
MNXR60447_i: R07603 | 2 H(+) + (S)-3-methyl-2-oxovalerate + Thiamine diphosphate ⇌ CO(2) + 2-Methyl-1-hydroxybutyl-TPP | intracellular | 1.2.4.4 | L11322_00352 or L11322_00585 | -
MNXR60448_i: R07604 | H(+) + [Dihydrolipoyllysine-residue (2-methylpropanoyl)transferase] S-(2-methylbutanoyl)dihydrolipoyllysine + Thiamine diphosphate ⇌ 2-Methyl-1-hydroxybutyl-TPP + Enzyme N6-(lipoyl)lysine | intracellular | 1.2.4.4 | L11322_00352 or L11322_00585 | -
MNXR60456_i: enzyme N6-(dihydrolipoyl)lysine:NAD+ oxidoreductase | H(+) + NADH(2-) + Enzyme N6-(lipoyl)lysine ⇌ dihydrolipoylprotein + NAD(+) | intracellular | 1.8.1.4 | L11322_00585 or L11322_00056 or L11322_00057 or L11322_00415 or L11322_00352 or L11322_00251 or L11322_00252 or L11322_00253 | -
MNXR59455_i: (S)-2-methylbutanoyl-CoA:enzyme N6-(dihydrolipoyl)lysine S-(2-methylbutanoyl)transferase | dihydrolipoylprotein + 2-methylbutanoyl-CoA ⇌ CoA + [Dihydrolipoyllysine-residue (2-methylpropanoyl)transferase] S-(2-methylbutanoyl)dihydrolipoyllysine | intracellular | 2.3.1.168 | L11322_00352 or L11322_00585 | -
MNXR15507_i: (3R)-beta-leucine:NAD+ oxidoreductase(deaminating) | H2O + (3R)-beta-leucine zwitterion + NAD(+) ⇌ H(+) + NADH(2-) + NH4(+) + 3-oxo-4-methylpentanoate | intracellular | 1.4.1.9 | L11322_00822 | -
MNXR5732_i: L-leucine:NAD+ oxidoreductase (deaminating) | H(+) + NADH(2-) + NH4(+) + 4-methyl-2-oxopentanoate ⇌ L-leucine zwitterion + H2O + NAD(+) | intracellular | 1.4.1.9 | L11322_00822 or MetaCyc_GJU4_822_MONOMER | -
MNXR31792_i: L-Leucine:2-oxoglutarate aminotransferase | 4-methyl-2-oxopentanoate + L-glutamate ⇌ L-leucine zwitterion + 2-oxoglutarate | intracellular | 2.6.1.42, 2.6.1.6, 2.6.1.67 | L11322_00822 | -
MNXR32586_i: L-Valine:2-oxoglutarate aminotransferase | 3-methyl-2-oxobutanoate + L-glutamate ⇌ L-valine zwitterion + 2-oxoglutarate | intracellular | 2.6.1.42, 2.6.1.6 | L11322_00822 | -
MNXR31743_i: L-Isoleucine:2-oxoglutarate aminotransferase | 2-oxoglutarate + L-isoleucine zwitterion ⇌ (S)-3-methyl-2-oxovalerate + L-glutamate | intracellular | 2.6.1.42, 2.6.1.67 | L11322_00822 | -
MNXR14818_i: L-Valine:NAD+ oxidoreductase(deaminating) | H(+) + NADH(2-) + NH4(+) + 3-methyl-2-oxobutanoate ⇌ L-valine zwitterion + H2O + NAD(+) | intracellular | 1.4.1.23, 1.4.1.9 | L11322_00822 | -
MNXR60446_i: R07602 | H(+) + [Dihydrolipoyllysine-residue (2-methylpropanoyl)transferase] S-(3-methylbutanoyl)dihydrolipoyllysine + Thiamine diphosphate ⇌ 3-Methyl-1-hydroxybutyl-TPP + Enzyme N6-(lipoyl)lysine | intracellular | 1.2.4.4 | L11322_00352 | -
MNXR60445_i: R07601 | 2 H(+) + 4-methyl-2-oxopentanoate + Thiamine diphosphate ⇌ CO(2) + 3-Methyl-1-hydroxybutyl-TPP | intracellular | 1.2.4.4 | L11322_00352 | -